1965664.0 (lanl/friendlyNets): Purine metabolism
Organism: Flavonifractor sp. An9
59 reactions and 47 genes.
The model file names no subsystems; reactions are grouped by the subsystem or pathway that their identifiers have in BiGG, VMH, KEGG or MetaCyc, so a group may be only a fragment of its pathway.

reaction | equation | compartment | EC | gene rule | PMID
rxn01962_c0: XTP pyrophosphohydrolase | XTP + H2O → XMP + PPi + 2 H+ | cytosol | 3.6.1.-, 3.6.1.19, 3.6.1.66 | WP_087187679.1 | -
rxn00917_c0: Xanthosine-5'-phosphate:L-glutamine amido-ligase (AMP-forming) | L-Glutamine + H2O + ATP + XMP → PPi + AMP + L-Glutamate + 3 H+ + GMP | cytosol | 6.3.5.2 | WP_087328453.1 or WP_087399277.1 or WP_087328453.1 or WP_087399277.1 or WP_002578498.1 | -
rxn00913_c0: Guanosine 5'-monophosphate phosphohydrolase | GMP + H2O → Guanosine + Phosphate | cytosol | 3.1.3.5 | WP_087399569.1 or WP_087398870.1 or WP_204220753.1 | -
rxn01548_c0: guanosine:phosphate alpha-D-ribosyltransferase | Phosphate + Guanosine ⇌ Guanine + Ribose 1-phosphate | cytosol | 2.4.2.1, 2.4.2.15 | WP_087400402.1 | -
rxn00915_c0: GMP:diphosphate 5-phospho-alpha-D-ribosyltransferase | PRPP + Guanine → PPi + H+ + GMP | cytosol | 2.4.2.22, 2.4.2.7, 2.4.2.8 | WP_242955475.1 | -
rxn00239_c0: ATP:GMP phosphotransferase | ATP + H+ + GMP ⇌ ADP + GDP | cytosol | 2.7.4.8 | WP_164496874.1 | -
rxn01446_c0: Deoxyguanosine:orthophosphate ribosyltransferase | Phosphate + Deoxyguanosine ⇌ Guanine + deoxyribose-1-phosphate | cytosol | 2.4.2.1, 2.4.2.4 | WP_087400402.1 | -
rxn01225_c0: Guanine aminohydrolase | H2O + H+ + Guanine → NH3 + XAN | cytosol | 3.5.4.3 | WP_087399311.1 | -
rxn01297_c0: hypoxanthine:NAD+ oxidoreductase | NAD + H2O + HYXN ⇌ NADH + XAN + H+ | cytosol | 1.17.1.4 | WP_087399766.1 or WP_087398388.1 or WP_242959447.1 or WP_087329078.1 or WP_087187530.1 or WP_087398388.1 or WP_087398655.1 or WP_087400138.1 or WP_087187529.1 | -
rxn01522_c0: xanthine:NAD+ oxidoreductase | H2O + NAD + XAN → Urate + NADH + H+ | cytosol | 1.1.1.204, 1.17.1.4 | (WP_087399766.1 or WP_087398388.1 or WP_242959447.1) and (WP_087329078.1 or WP_087187530.1 or WP_087398388.1 or WP_087398655.1) and (WP_087400138.1 or WP_087187529.1) | -
rxn01544_c0: XMP:pyrophosphate phosphoribosyltransferase | PRPP + XAN → PPi + H+ + XMP | cytosol | 2.4.2.22, 2.4.2.8 | WP_087187293.1 or WP_087189408.1 | -
rxn01961_c0: Xanthosine 5'-phosphate phosphohydrolase | H2O + XMP → Xanthosine + Phosphate | cytosol | 3.1.3.5 | WP_087399569.1 or WP_087398870.1 or WP_204220753.1 | -
rxn01649_c0: Xanthosine:orthophosphate ribosyltransferase | Phosphate + Xanthosine ⇌ XAN + Ribose 1-phosphate | cytosol | 2.4.2.-, 2.4.2.1 | WP_087400402.1 | -
rxn01358_c0: inosine:phosphate alpha-D-ribosyltransferase | Phosphate + Inosine ⇌ Ribose 1-phosphate + HYXN | cytosol | 2.4.2.1, 2.4.2.15 | WP_087400402.1 | -
rxn00836_c0: IMP:diphosphate phospho-D-ribosyltransferase | PRPP + HYXN → PPi + H+ + IMP | cytosol | 2.4.2.8 | WP_242955475.1 | -
rxn00838_c0: IMP:L-aspartate ligase (GDP-forming) | GTP + L-Aspartate + IMP → Phosphate + GDP + 2 H+ + Adenylosuccinate | cytosol | 6.3.4.4 | WP_087189094.1 | -
rxn00800_c0: N6-(1,2-dicarboxyethyl)AMP AMP-lyase (fumarate-forming) | Adenylosuccinate ⇌ Fumarate + AMP | cytosol | 4.3.2.2 | WP_087398684.1 or WP_087398684.1 | -
rxn03136_c0: 1-(5'-Phosphoribosyl)-5-amino-4-(N-succinocarboxamide)-imidazole AMP-lyase | SAICAR ⇌ H+ + Fumarate + AICAR | cytosol | 4.3.2.2 | WP_087398684.1 | -
rxn03137_c0: 10-Formyltetrahydrofolate:5'-phosphoribosyl-5-amino-4-imidazolecarboxamide formyltransferase | 10-Formyltetrahydrofolate + AICAR ⇌ Tetrahydrofolate + FAICAR | cytosol | 2.1.2.3 | WP_087399370.1 | -
rxn03004_c0: 10-Formyltetrahydrofolate:5'-phosphoribosylglycinamide formyltransferase | 10-Formyltetrahydrofolate + GAR ⇌ H+ + Tetrahydrofolate + N-Formyl-GAR | cytosol | 2.1.2.2 | WP_087389256.1 | -
rxn03084_c0: 5'-Phosphoribosylformylglycinamide:L-glutamine amido-ligase (ADP-forming) | H2O + ATP + L-Glutamine + N-Formyl-GAR → ADP + Phosphate + L-Glutamate + H+ + 5'-Phosphoribosylformylglycinamidine | cytosol | 6.3.5.3 | WP_087400580.1 and WP_087400580.1 | -
rxn02937_c0: 2-(Formamido)-N1-(5-phosphoribosyl)acetamidine cyclo-ligase (ADP-forming) | 5'-Phosphoribosylformylglycinamidine + ATP → AIR + ADP + Phosphate + H+ | cytosol | 6.3.3.1 | WP_087399368.1 | -
rxn00832_c0: IMP 1,2-hydrolase (decyclizing) | H2O + IMP ⇌ FAICAR | cytosol | 2.1.2.3, 3.5.4.10 | WP_087399369.1 | -
rxn00831_c0: Inosine 5'-monophosphate phosphohydrolase | H2O + IMP → Phosphate + Inosine | cytosol | 3.1.3.5, 3.1.3.99 | WP_087398870.1 or WP_204220753.1 or WP_087399569.1 | -
rxn00834_c0: IMP:NAD+ oxidoreductase | H2O + NAD + IMP ⇌ NADH + H+ + XMP | cytosol | 1.1.1.205 | WP_087187407.1 | -
rxn01985_c0: Deoxyinosine:orthophosphate ribosyltransferase | Deoxyinosine + Phosphate ⇌ HYXN + deoxyribose-1-phosphate | cytosol | 2.4.2.1, 2.4.2.4 | WP_087400402.1 | -
rxn01859_c0: Deoxyadenosine:orthophosphate ribosyltransferase | Deoxyadenosine + Phosphate ⇌ deoxyribose-1-phosphate + Adenine | cytosol | 2.4.2.1 | WP_087400402.1 | -
rxn01138_c0: Adenosine:phosphate alpha-D-ribosyltransferase | Phosphate + Adenosine ⇌ Adenine + Ribose 1-phosphate | cytosol | 2.4.2.1 | WP_087400402.1 | -
rxn00131_c0: AMP phosphoribohydrolase | ribose-5-phosphate + Adenine → H2O + AMP | cytosol | 3.2.2.4 | - | -
rxn00242_c0: guanosine-3',5'-bis(diphosphate) 3'-diphosphohydrolase | Guanosine 3',5'-bis(diphosphate) + H2O → GDP + PPi | cytosol | 3.1.7.2 | WP_087400352.1 | -
rxn00514_c0: Inosine 5'-triphosphate pyrophosphohydrolase | ITP + H2O → PPi + 2 H+ + IMP | cytosol | 3.6.1.-, 3.6.1.19, 3.6.1.8 | WP_087187679.1 | -
rxn00097_c0: ATP:AMP phosphotransferase | ATP + AMP + H+ ⇌ 2 ADP | cytosol | 2.7.4.3 | WP_087269159.1 | -
rxn05234_c0: 2'-Deoxyguanosine 5'-triphosphate:oxydized-thioredoxin 2'-oxidoreductase | GTP + trdrd → H2O + dGTP + trdox | cytosol | 1.17.4.2 | WP_087398414.1 | -
rxn01354_c0: dGTP:pyruvate 2-O-phosphotransferase | dGTP + Pyruvate ⇌ dGDP + Phosphoenolpyruvate + H+ | cytosol | 2.7.1.40 | WP_087399810.1 or WP_087189011.1 | -
rxn00840_c0: dATP:pyruvate 2-O-phosphotransferase | Pyruvate + dATP ⇌ Phosphoenolpyruvate + H+ + dADP | cytosol | 2.7.1.40 | WP_087399810.1 or WP_087189011.1 | -
rxn01127_c0: ATP:dAMP phosphotransferase | dAMP + ATP + H+ ⇌ ADP + dADP | cytosol | 2.7.4.11, 2.7.4.3 | WP_087269159.1 | -
rxn01509_c0: ATP:(d)GMP phosphotransferase | ATP + H+ + dGMP ⇌ ADP + dGDP | cytosol | 2.7.4.12, 2.7.4.8 | WP_164496874.1 | -
rxn01351_c0: 2'-Deoxyguanosine 5'-triphosphate diphosphohydrolase | H2O + dGTP → PPi + 2 H+ + dGMP | cytosol | 3.6.1.-, 3.6.1.19 | WP_087400407.1 | -
rxn01445_c0: 2'-Deoxyguanosine 5'-monophosphate phosphohydrolase | dGMP + H2O → Deoxyguanosine + Phosphate | cytosol | 3.1.3.5 | WP_087398870.1 or WP_204220753.1 or WP_087399569.1 | -
rxn00790_c0: 5-phosphoribosylamine:diphosphate phospho-alpha-D-ribosyltransferase (glutamate-amidating) | H2O + L-Glutamine + PRPP → 5-Phosphoribosylamine + PPi + L-Glutamate + H+ | cytosol | 2.4.2.14 | WP_087399367.1 or WP_087399366.1 | -
rxn02895_c0: 5-Phospho-D-ribosylamine:glycine ligase (ADP-forming) | ATP + Glycine + 5-Phosphoribosylamine → ADP + Phosphate + H+ + GAR | cytosol | 6.3.4.13 | WP_087399371.1 | -
rxn00132_c0: Adenosine 5'-monophosphate phosphohydrolase | H2O + AMP → Adenosine + Phosphate | cytosol | 3.1.3.5 | WP_087398870.1 or WP_204220753.1 | -
rxn05115_c0: 5-carboxyamino-1-(5-phospho-D-ribosyl)imidazole carboxymutase | 5-phosphoribosyl-5-carboxyaminoimidazole ⇌ 5'-Phosphoribosyl-4-carboxy-5-aminoimidazole | cytosol | 5.4.99.18 | WP_087189079.1 | -
rxn03147_c0: 1-(5-Phosphoribosyl)-5-amino-4-carboxyimidazole:L-aspartate ligase (ADP-forming) | 5'-Phosphoribosyl-4-carboxy-5-aminoimidazole + ATP + L-Aspartate → SAICAR + ADP + Phosphate + H+ | cytosol | 6.3.2.6 | WP_087189080.1 | -
rxn00775_c0: ADPribose ribophosphohydrolase | ADPribose + H2O → AMP + 2 H+ + ribose-5-phosphate | cytosol | 3.6.1.-, 3.6.1.13, 3.6.1.21 | WP_087398794.1 | -
rxn00304_c0: GTP:pyruvate 2-O-phosphotransferase | Pyruvate + GTP → GDP + Phosphoenolpyruvate + H+ | cytosol | 2.7.1.40 | WP_087399810.1 or WP_087189011.1 | -
rxn00303_c0: ATP:GTP 3'-diphosphotransferase | ATP + GTP → Guanosine 5'-triphosphate,3'-diphosphate + AMP + 2 H+ | cytosol | 2.7.6.5 | WP_087400352.1 | -
rxn00065_c0: ATP diphosphate-lyase (cyclizing; 3',5'-cyclic-AMP-forming) | ATP → cAMP + PPi + H+ | cytosol | 4.6.1.1 | WP_002586623.1 | -
rxn02521_c0: 2',3'-Cyclic AMP 3'-nucleotidohydrolase | 2',3'-Cyclic AMP + H2O → 3'-AMP + H+ | cytosol | 3.1.4.16 | WP_087400099.1 or WP_242959434.1 | -
rxn03483_c0: 2',3'-Cyclic GMP 3'-nucleotidohydrolase | 2',3'-Cyclic GMP + H2O → Gp + H+ | cytosol | 3.1.4.16 | WP_087400099.1 or WP_242959434.1 | -
rxn00241_c0: GTP phosphohydrolase (vesicle-releasing) | H2O + GTP → Phosphate + GDP + H+ | cytosol | 3.6.1.15, 3.6.1.5, 3.6.5.1 | WP_087398647.1 | -
rxn01507_c0: 2'-Deoxyadenosine 5'-monophosphate phosphohydrolase | H2O + dAMP → Phosphate + Deoxyadenosine | cytosol | 3.1.3.5 | WP_087399569.1 or WP_087398870.1 or WP_204220753.1 | -
rxn00301_c0: GTP diphosphohydrolase (diphosphate-forming) | H2O + GTP → PPi + 2 H+ + GMP | cytosol | 3.6.1.19, 3.6.1.8 | WP_087400407.1 | -
rxn05233_c0: 2'-Deoxyguanosine 5'-diphosphate:oxidized-thioredoxin 2'-oxidoreductase | GDP + trdrd → H2O + dGDP + trdox | cytosol | 1.17.4.1 | WP_087188739.1 or WP_087398503.1 | -
rxn00063_c0: ATP diphosphohydrolase (diphosphate-forming) | H2O + ATP → PPi + AMP + 2 H+ | cytosol | 3.6.1.8 | WP_087400407.1 | -
rxn02518_c0: 2'-Deoxyinosine-5'-triphosphate pyrophosphohydrolase | dITP + H2O → dIMP + PPi + 2 H+ | cytosol | 3.6.1.-, 3.6.1.19 | WP_087187679.1 | -
rxn05232_c0: 2'-Deoxyadenosine 5'-triphosphate:oxydized-thioredoxin 2'-oxidoreductase | ATP + trdrd → H2O + dATP + trdox | cytosol | 1.17.4.2 | WP_087398414.1 | -
rxn04457_c0: rxn04457 | 5-Hydroxy-2-oxo-4-ureido-2,5-dihydro-1H-imidazole-5-carboxylate → (R)-Allantoin + CO2 | cytosol | - | - | -
rxn00237_c0: ATP:GDP phosphotransferase | ATP + GDP → ADP + GTP | cytosol | 2.7.4.6 | - | -